Reactions with no subsystem in Saccharomyces cerevisiae S288C (part 25 of 132)
Subsystem of modelSCE_PH20 (edkerk/pcSecYeastSpecies), a genome-scale metabolic model of Saccharomyces cerevisiae S288C. It holds 21264 reactions and 874 genes.

reaction | equation | compartment | EC | gene rule | PMID
YBR029C_COPII_TransM_ERGL1B_sec_Sec12p_Sar1p_Sec23p_Sec24p_Bet1p_Bos1p_complex: YBR029C_COPII_TransM_ERGL1B_sec_Sec12p_Sar1p_Sec23p_Sec24p_Bet1p_Bos1p_complex Pre budding complex forming for soluble proteins | H2O + GTP + YBR029C -> H+ + phosphate + GDP + YBR029C_COP_coated | endoplasmic reticulum | - | - | -
YBR029C_Mature: YBR029C Mature | YBR029C -> YBR029C_mature | Golgi | - | - | -
YBR029C_GLER3_Final_demand: YBR029C_mature_GLER3_final demand | YBR029C_mature -> YBR029C_folding | endoplasmic reticulum | - | - | -
YBR034C_folding_n: YBR034C folding into n | YBR034C_peptide -> YBR034C_folding | nucleus | - | - | -
YBR034C_misfold_n: YBR034C Misfolding | YBR034C_folding -> YBR034C_misfolding | nucleus | - | - | -
YBR034C_degradation_misfolding_n: YBR034C Misfolding | YBR034C_misfolding -> YBR034C_subunit | nucleus | - | - | -
YBR035C_folding_m: YBR035C folding into m | YBR035C_peptide -> YBR035C_folding | mitochondrion | - | - | -
YBR035C_misfold_m: YBR035C Misfolding | YBR035C_folding -> YBR035C_misfolding | mitochondrion | - | - | -
YBR035C_degradation_misfolding_m: YBR035C Misfolding | YBR035C_misfolding -> YBR035C_subunit | mitochondrion | - | - | -
YBR036C_degradation_misfolding_c | YBR036C_misfolding -> YBR036C_subunit | cytoplasm | - | - | -
r_YBR036C_subunit_degradation | 510 H2O + 510 ATP + YBR036C_subunit -> 510 H+ + 510 phosphate + 15 L-glutamate + 15 L-methionine + 24 L-alanine + 10 L-glutamine + 510 ADP + 14 L-aspartate + 23 L-glycine + 11 L-arginine + 25 L-asparagine + 38 L-serine + 7 L-cysteine + 4 L-histidine + 34 L-isoleucine + 17 L-proline + 24 L-threonine + 7 L-tryptophan + 11 L-tyrosine + 47 L-leucine + 18 L-lysine + 22 L-phenylalanine + 28 L-valine | cytoplasm | - | - | -
YBR036C_GLNG_Golgi_N_linked_glycosylation_I_sec_Och1p_complex: YBR036C M8 GLNG Golgi N linked glycosylation I sec Och1p complex | 2 GDP-alpha-D-mannose + YBR036C_M8 -> 2 GDP + YBR036C_M8_GNG_G1 | Golgi | - | - | -
YBR036C_GLNG_Golgi_N_linked_glycosylation_II_sec_MPOLI_complex: YBR036C M8 GLNG Golgi N linked glycosylation II sec MPOLI complex | 18 GDP-alpha-D-mannose + YBR036C_M8_GNG_G1 -> 18 GDP + YBR036C_M8_GNG_G2 | Golgi | - | - | -
YBR036C_GLNG_Golgi_N_linked_glycosylation_III_sec_MPoLII_complex: YBR036C M8 GLNG Golgi N linked glycosylation III sec MPoLII complex | 60 GDP-alpha-D-mannose + YBR036C_M8_GNG_G2 -> 60 GDP + YBR036C_M8_GNG_G3 | Golgi | - | - | -
YBR036C_GLNG_Golgi_N_linked_glycosylation_II_sec_Mnn1p_Mnn2p_Mnn5p_complex: YBR036C M8 GLNG Golgi N linked glycosylation II sec Mnn1p Mnn2p Mnn5p complex | 2 GDP-alpha-D-mannose + YBR036C_M8_GNG_G3 -> 2 GDP + YBR036C_M8_GNG_G4 | Golgi | - | - | -
YBR036C_Mature: YBR036C_M8_GNG_G4 Mature | YBR036C_M8_GNG_G4 -> YBR036C_M8_GNG_G4_mature | Golgi | - | - | -
YBR038W_degradation_misfolding_c | YBR038W_misfolding -> YBR038W_subunit | cytoplasm | - | - | -
r_YBR038W_subunit_degradation | 1251 H2O + 1251 ATP + YBR038W_subunit -> 1251 H+ + 1251 phosphate + 50 L-glutamate + 25 L-methionine + 66 L-alanine + 36 L-glutamine + 1251 ADP + 48 L-aspartate + 45 L-glycine + 49 L-arginine + 50 L-asparagine + 89 L-serine + 12 L-cysteine + 21 L-histidine + 53 L-isoleucine + 43 L-proline + 50 L-threonine + 17 L-tryptophan + 43 L-tyrosine + 89 L-leucine + 61 L-lysine + 57 L-phenylalanine + 60 L-valine | cytoplasm | - | - | -
YBR038W_GLNG_Golgi_N_linked_glycosylation_I_sec_Och1p_complex: YBR038W M8 GLNG Golgi N linked glycosylation I sec Och1p complex | 3 GDP-alpha-D-mannose + YBR038W_M8 -> 3 GDP + YBR038W_M8_GNG_G1 | Golgi | - | - | -
YBR038W_GLNG_Golgi_N_linked_glycosylation_II_sec_MPOLI_complex: YBR038W M8 GLNG Golgi N linked glycosylation II sec MPOLI complex | 27 GDP-alpha-D-mannose + YBR038W_M8_GNG_G1 -> 27 GDP + YBR038W_M8_GNG_G2 | Golgi | - | - | -
YBR038W_GLNG_Golgi_N_linked_glycosylation_III_sec_MPoLII_complex: YBR038W M8 GLNG Golgi N linked glycosylation III sec MPoLII complex | 90 GDP-alpha-D-mannose + YBR038W_M8_GNG_G2 -> 90 GDP + YBR038W_M8_GNG_G3 | Golgi | - | - | -
YBR038W_GLNG_Golgi_N_linked_glycosylation_II_sec_Mnn1p_Mnn2p_Mnn5p_complex: YBR038W M8 GLNG Golgi N linked glycosylation II sec Mnn1p Mnn2p Mnn5p complex | 3 GDP-alpha-D-mannose + YBR038W_M8_GNG_G3 -> 3 GDP + YBR038W_M8_GNG_G4 | Golgi | - | - | -
YBR038W_Mature: YBR038W_M8_GNG_G4 Mature | YBR038W_M8_GNG_G4 -> YBR038W_M8_GNG_G4_mature | Golgi | - | - | -
YBR039W_folding_m: YBR039W folding into m | YBR039W_peptide -> YBR039W_folding | mitochondrion | - | - | -
YBR039W_misfold_m: YBR039W Misfolding | YBR039W_folding -> YBR039W_misfolding | mitochondrion | - | - | -
YBR039W_degradation_misfolding_m: YBR039W Misfolding | YBR039W_misfolding -> YBR039W_subunit | mitochondrion | - | - | -
YBR041W_degradation_misfolding_c | YBR041W_misfolding -> YBR041W_subunit | cytoplasm | - | - | -
r_YBR041W_subunit_degradation | 842 H2O + 842 ATP + YBR041W_subunit -> 842 H+ + 842 phosphate + 35 L-glutamate + 14 L-methionine + 37 L-alanine + 26 L-glutamine + 842 ADP + 36 L-aspartate + 38 L-glycine + 28 L-arginine + 30 L-asparagine + 36 L-serine + 9 L-cysteine + 15 L-histidine + 42 L-isoleucine + 26 L-proline + 41 L-threonine + 13 L-tryptophan + 34 L-tyrosine + 64 L-leucine + 47 L-lysine + 39 L-phenylalanine + 39 L-valine | cytoplasm | - | - | -
YBR041W_GLNG_Golgi_N_linked_glycosylation_I_sec_Och1p_complex: YBR041W M8 GLNG Golgi N linked glycosylation I sec Och1p complex | 4 GDP-alpha-D-mannose + YBR041W_M8 -> 4 GDP + YBR041W_M8_GNG_G1 | Golgi | - | - | -
YBR041W_GLNG_Golgi_N_linked_glycosylation_II_sec_MPOLI_complex: YBR041W M8 GLNG Golgi N linked glycosylation II sec MPOLI complex | 36 GDP-alpha-D-mannose + YBR041W_M8_GNG_G1 -> 36 GDP + YBR041W_M8_GNG_G2 | Golgi | - | - | -
YBR041W_GLNG_Golgi_N_linked_glycosylation_III_sec_MPoLII_complex: YBR041W M8 GLNG Golgi N linked glycosylation III sec MPoLII complex | 120 GDP-alpha-D-mannose + YBR041W_M8_GNG_G2 -> 120 GDP + YBR041W_M8_GNG_G3 | Golgi | - | - | -
YBR041W_GLNG_Golgi_N_linked_glycosylation_II_sec_Mnn1p_Mnn2p_Mnn5p_complex: YBR041W M8 GLNG Golgi N linked glycosylation II sec Mnn1p Mnn2p Mnn5p complex | 4 GDP-alpha-D-mannose + YBR041W_M8_GNG_G3 -> 4 GDP + YBR041W_M8_GNG_G4 | Golgi | - | - | -
YBR041W_Mature: YBR041W_M8_GNG_G4 Mature | YBR041W_M8_GNG_G4 -> YBR041W_M8_GNG_G4_mature | Golgi | - | - | -
YBR042C_folding_lp: YBR042C folding into lp | YBR042C_peptide -> YBR042C_folding | lipid particle | - | - | -
YBR042C_misfold_lp: YBR042C Misfolding | YBR042C_folding -> YBR042C_misfolding | lipid particle | - | - | -
YBR042C_degradation_misfolding_lp: YBR042C Misfolding | YBR042C_misfolding -> YBR042C_subunit | lipid particle | - | - | -
YBR046C_folding_n: YBR046C folding into n | YBR046C_peptide -> YBR046C_folding | nucleus | - | - | -
YBR046C_misfold_n: YBR046C Misfolding | YBR046C_folding -> YBR046C_misfolding | nucleus | - | - | -
YBR046C_degradation_misfolding_n: YBR046C Misfolding | YBR046C_misfolding -> YBR046C_subunit | nucleus | - | - | -
YBR058C_A_misfold_ERAD_sec_Kar2p_complex: YBR058C A ERAD misfold sec Kar2p complex | 2 H2O + 2 ATP + YBR058C_A -> 2 H+ + 2 phosphate + 2 ADP + YBR058C_A_misf | endoplasmic reticulum | - | - | -
YBR058C_A_ERAD2B | YBR058C_A_misf -> YBR058C_A_misf_G1 | endoplasmic reticulum | - | - | -
YBR058C_A_ERAD3B: YBR058C_A_ER no real function3 | YBR058C_A_misf_G1 -> YBR058C_A_misf_G2 | endoplasmic reticulum | - | - | -
YBR058C_A_ERAD4B: YBR058C_A_ER no real function4 | YBR058C_A_misf_G2 -> YBR058C_A_misf_G3 | endoplasmic reticulum | - | - | -
YBR058C_A_ERAD5B: YBR058C A GPImisfoldII | YBR058C_A_misf_G3 -> YBR058C_A_misf_G4 | endoplasmic reticulum | - | - | -
YBR058C_A_ERADM_sec_Cue1p_Ubc6p_Ubc7p_Hrd1p_Hrd3p_Der1p_complex: YBR058C A sec Cue1p Ubc6p Ubc7p Hrd1p Hrd3p Der1p complex | YBR058C_A_misf_G4 -> YBR058C_A_misf_G5 | endoplasmic reticulum | - | - | -
YBR058C_A_ERADM2_sec_Cue1p_Ubc6p_Ubc7p_Doa10p_complex | YBR058C_A_misf_G4 -> YBR058C_A_misf_G5 | endoplasmic reticulum | - | - | -
YBR058C_A_cycle_accumulation | YBR058C_A_misf -> YBR058C_A_misf2 | endoplasmic reticulum | - | - | -
YBR058C_A_cycle_accumulation_sec_acc_Kar2p_complex: YBR058C A cycle accumulation sec acc kar2p complex | 20 H2O + 20 ATP + YBR058C_A_misf2 -> 20 H+ + 20 phosphate + 20 ADP + YBR058C_A_misfolding_acc | endoplasmic reticulum | - | - | -
YBR058C_A_ERAD7C_sec_Dsk2p_Rad23p_Uba1p_complex: YBR058C A ERAD sec Dsk2p Rad23p Uba1p complex | YBR058C_A_misf_G6 -> YBR058C_A_misfolding | cytoplasm | - | - | -
YBR058C_A_degradation_misfolding_c | YBR058C_A_misfolding -> YBR058C_A_subunit | cytoplasm | - | - | -
r_YBR058C_A_subunit_degradation | 104 H2O + 104 ATP + YBR058C_A_subunit -> 104 H+ + 104 phosphate + 5 L-glutamate + 4 L-methionine + 2 L-alanine + L-glutamine + 104 ADP + L-aspartate + 3 L-glycine + 2 L-arginine + 2 L-asparagine + 7 L-serine + L-cysteine + 3 L-histidine + 6 L-isoleucine + 2 L-proline + 6 L-threonine + L-tryptophan + 6 L-tyrosine + 9 L-leucine + 6 L-lysine + 10 L-phenylalanine + 4 L-valine | cytoplasm | - | - | -
YBR058C_A_COPII_TransM_ERGL1B_sec_Sec12p_Sar1p_Sec23p_Sec24p_Bet1p_Bos1p_complex: YBR058C_A_COPII_TransM_ERGL1B_sec_Sec12p_Sar1p_Sec23p_Sec24p_Bet1p_Bos1p_complex Pre budding complex forming for soluble proteins | H2O + GTP + YBR058C_A -> H+ + phosphate + GDP + YBR058C_A_COP_coated | endoplasmic reticulum | - | - | -
YBR058C_A_Mature: YBR058C_A Mature | YBR058C_A -> YBR058C_A_mature | Golgi | - | - | -
YBR068C_misfold_ERAD_sec_Kar2p_complex: YBR068C ERAD misfold sec Kar2p complex | 15 H2O + 15 ATP + YBR068C -> 15 H+ + 15 phosphate + 15 ADP + YBR068C_misf | endoplasmic reticulum | - | - | -
YBR068C_ERAD2B | YBR068C_misf -> YBR068C_misf_G1 | endoplasmic reticulum | - | - | -
YBR068C_ERAD3B: YBR068C_ER no real function3 | YBR068C_misf_G1 -> YBR068C_misf_G2 | endoplasmic reticulum | - | - | -
YBR068C_ERAD4B: YBR068C_ER no real function4 | YBR068C_misf_G2 -> YBR068C_misf_G3 | endoplasmic reticulum | - | - | -
YBR068C_ERAD5B: YBR068C_GPImisfoldII | YBR068C_misf_G3 -> YBR068C_misf_G4 | endoplasmic reticulum | - | - | -
YBR068C_ERADL_sec_Cue1p_Ubc6p_Ubc7p_Yos9p_Hrd1p_Hrd3p_Der1p_Usa1p_complex: YBR068C_Survaliancecplx formation of misfoled protein_Yos9p_Hrd3p_Hrd1p_Usa1p_Der1p | YBR068C_misf_G4 -> YBR068C_misf_G5 | endoplasmic reticulum | - | - | -
YBR068C_cycle_accumulation | YBR068C_misf -> YBR068C_misf2 | endoplasmic reticulum | - | - | -
YBR068C_cycle_accumulation_sec_acc_Kar2p_complex: YBR068C cycle accumulation sec acc kar2p complex | 150 H2O + 150 ATP + YBR068C_misf2 -> 150 H+ + 150 phosphate + 150 ADP + YBR068C_misfolding_acc | endoplasmic reticulum | - | - | -
YBR068C_ERAD7C_sec_Dsk2p_Rad23p_Uba1p_complex: YBR068C ERAD sec Dsk2p Rad23p Uba1p complex | YBR068C_misf_G6 -> YBR068C_misfolding | cytoplasm | - | - | -
YBR068C_degradation_misfolding_c | YBR068C_misfolding -> YBR068C_subunit | cytoplasm | - | - | -
r_YBR068C_subunit_degradation | 791 H2O + 791 ATP + YBR068C_subunit -> 791 H+ + 791 phosphate + 24 L-glutamate + 18 L-methionine + 50 L-alanine + 16 L-glutamine + 791 ADP + 23 L-aspartate + 48 L-glycine + 22 L-arginine + 26 L-asparagine + 55 L-serine + 10 L-cysteine + 11 L-histidine + 52 L-isoleucine + 19 L-proline + 29 L-threonine + 10 L-tryptophan + 29 L-tyrosine + 54 L-leucine + 30 L-lysine + 45 L-phenylalanine + 39 L-valine | cytoplasm | - | - | -
YBR068C_COPII_TransM_ERGL1B_sec_Sec12p_Sar1p_Sec23p_Sec24p_Bet1p_Bos1p_complex: YBR068C_COPII_TransM_ERGL1B_sec_Sec12p_Sar1p_Sec23p_Sec24p_Bet1p_Bos1p_complex Pre budding complex forming for soluble proteins | H2O + GTP + YBR068C -> H+ + phosphate + GDP + YBR068C_COP_coated | endoplasmic reticulum | - | - | -
YBR068C_Mature: YBR068C Mature | YBR068C -> YBR068C_mature | Golgi | - | - | -
YBR069C_misfold_ERAD_sec_Kar2p_complex: YBR069C ERAD misfold sec Kar2p complex | 16 H2O + 16 ATP + YBR069C -> 16 H+ + 16 phosphate + 16 ADP + YBR069C_misf | endoplasmic reticulum | - | - | -
YBR069C_ERAD2B | YBR069C_misf -> YBR069C_misf_G1 | endoplasmic reticulum | - | - | -
YBR069C_ERAD3B: YBR069C_ER no real function3 | YBR069C_misf_G1 -> YBR069C_misf_G2 | endoplasmic reticulum | - | - | -
YBR069C_ERAD4B: YBR069C_ER no real function4 | YBR069C_misf_G2 -> YBR069C_misf_G3 | endoplasmic reticulum | - | - | -
YBR069C_ERAD5B: YBR069C_GPImisfoldII | YBR069C_misf_G3 -> YBR069C_misf_G4 | endoplasmic reticulum | - | - | -
YBR069C_ERADL_sec_Cue1p_Ubc6p_Ubc7p_Yos9p_Hrd1p_Hrd3p_Der1p_Usa1p_complex: YBR069C_Survaliancecplx formation of misfoled protein_Yos9p_Hrd3p_Hrd1p_Usa1p_Der1p | YBR069C_misf_G4 -> YBR069C_misf_G5 | endoplasmic reticulum | - | - | -
YBR069C_cycle_accumulation | YBR069C_misf -> YBR069C_misf2 | endoplasmic reticulum | - | - | -
YBR069C_cycle_accumulation_sec_acc_Kar2p_complex: YBR069C cycle accumulation sec acc kar2p complex | 160 H2O + 160 ATP + YBR069C_misf2 -> 160 H+ + 160 phosphate + 160 ADP + YBR069C_misfolding_acc | endoplasmic reticulum | - | - | -
YBR069C_ERAD7C_sec_Dsk2p_Rad23p_Uba1p_complex: YBR069C ERAD sec Dsk2p Rad23p Uba1p complex | YBR069C_misf_G6 -> YBR069C_misfolding | cytoplasm | - | - | -
YBR069C_degradation_misfolding_c | YBR069C_misfolding -> YBR069C_subunit | cytoplasm | - | - | -
r_YBR069C_subunit_degradation | 804 H2O + 804 ATP + YBR069C_subunit -> 804 H+ + 804 phosphate + 29 L-glutamate + 13 L-methionine + 46 L-alanine + 19 L-glutamine + 804 ADP + 22 L-aspartate + 43 L-glycine + 23 L-arginine + 26 L-asparagine + 60 L-serine + 14 L-cysteine + 13 L-histidine + 47 L-isoleucine + 23 L-proline + 25 L-threonine + 11 L-tryptophan + 24 L-tyrosine + 60 L-leucine + 30 L-lysine + 40 L-phenylalanine + 52 L-valine | cytoplasm | - | - | -
YBR069C_COPII_TransM_ERGL1B_sec_Sec12p_Sar1p_Sec23p_Sec24p_Bet1p_Bos1p_complex: YBR069C_COPII_TransM_ERGL1B_sec_Sec12p_Sar1p_Sec23p_Sec24p_Bet1p_Bos1p_complex Pre budding complex forming for soluble proteins | H2O + GTP + YBR069C -> H+ + phosphate + GDP + YBR069C_COP_coated | endoplasmic reticulum | - | - | -
YBR069C_Mature: YBR069C Mature | YBR069C -> YBR069C_mature | Golgi | - | - | -
YBR070C_misfold_ERAD_sec_Kar2p_complex: YBR070C ERAD misfold sec Kar2p complex | 6 H2O + 6 ATP + YBR070C -> 6 H+ + 6 phosphate + 6 ADP + YBR070C_misf | endoplasmic reticulum | - | - | -
YBR070C_ERAD2B | YBR070C_misf -> YBR070C_misf_G1 | endoplasmic reticulum | - | - | -
YBR070C_ERAD3B: YBR070C_ER no real function3 | YBR070C_misf_G1 -> YBR070C_misf_G2 | endoplasmic reticulum | - | - | -
YBR070C_ERAD4B: YBR070C_ER no real function4 | YBR070C_misf_G2 -> YBR070C_misf_G3 | endoplasmic reticulum | - | - | -
YBR070C_ERAD5B: YBR070C_GPImisfoldII | YBR070C_misf_G3 -> YBR070C_misf_G4 | endoplasmic reticulum | - | - | -
YBR070C_ERADM_sec_Cue1p_Ubc6p_Ubc7p_Hrd1p_Hrd3p_Der1p_complex: YBR070C sec Cue1p Ubc6p Ubc7p Hrd1p Hrd3p Der1p complex | YBR070C_misf_G4 -> YBR070C_misf_G5 | endoplasmic reticulum | - | - | -
YBR070C_ERADM2_sec_Cue1p_Ubc6p_Ubc7p_Doa10p_complex | YBR070C_misf_G4 -> YBR070C_misf_G5 | endoplasmic reticulum | - | - | -
YBR070C_cycle_accumulation | YBR070C_misf -> YBR070C_misf2 | endoplasmic reticulum | - | - | -
YBR070C_cycle_accumulation_sec_acc_Kar2p_complex: YBR070C cycle accumulation sec acc kar2p complex | 60 H2O + 60 ATP + YBR070C_misf2 -> 60 H+ + 60 phosphate + 60 ADP + YBR070C_misfolding_acc | endoplasmic reticulum | - | - | -
YBR070C_ERAD7C_sec_Dsk2p_Rad23p_Uba1p_complex: YBR070C ERAD sec Dsk2p Rad23p Uba1p complex | YBR070C_misf_G6 -> YBR070C_misfolding | cytoplasm | - | - | -
YBR070C_degradation_misfolding_c | YBR070C_misfolding -> YBR070C_subunit | cytoplasm | - | - | -
r_YBR070C_subunit_degradation | 280 H2O + 280 ATP + YBR070C_subunit -> 280 H+ + 280 phosphate + 10 L-glutamate + 5 L-methionine + 8 L-alanine + 7 L-glutamine + 280 ADP + 6 L-aspartate + 16 L-glycine + 10 L-arginine + 5 L-asparagine + 15 L-serine + 4 L-cysteine + 7 L-histidine + 18 L-isoleucine + 7 L-proline + 10 L-threonine + 4 L-tryptophan + 8 L-tyrosine + 29 L-leucine + 18 L-lysine + 14 L-phenylalanine + 16 L-valine | cytoplasm | - | - | -
YBR070C_COPII_TransM_ERGL1B_sec_Sec12p_Sar1p_Sec23p_Sec24p_Bet1p_Bos1p_complex: YBR070C_COPII_TransM_ERGL1B_sec_Sec12p_Sar1p_Sec23p_Sec24p_Bet1p_Bos1p_complex Pre budding complex forming for soluble proteins | H2O + GTP + YBR070C -> H+ + phosphate + GDP + YBR070C_COP_coated | endoplasmic reticulum | - | - | -
YBR070C_Mature: YBR070C Mature | YBR070C -> YBR070C_mature | Golgi | - | - | -
YBR084W_folding_m: YBR084W folding into m | YBR084W_peptide -> YBR084W_folding | mitochondrion | - | - | -
YBR084W_misfold_m: YBR084W Misfolding | YBR084W_folding -> YBR084W_misfolding | mitochondrion | - | - | -
YBR084W_degradation_misfolding_m: YBR084W Misfolding | YBR084W_misfolding -> YBR084W_subunit | mitochondrion | - | - | -
YBR085W_folding_m: YBR085W folding into m | YBR085W_peptide -> YBR085W_folding | mitochondrion | - | - | -
YBR085W_misfold_m: YBR085W Misfolding | YBR085W_folding -> YBR085W_misfolding | mitochondrion | - | - | -
YBR085W_degradation_misfolding_m: YBR085W Misfolding | YBR085W_misfolding -> YBR085W_subunit | mitochondrion | - | - | -
YBR092C_degradation_misfolding_c | YBR092C_misfolding -> YBR092C_subunit | cytoplasm | - | - | -
r_YBR092C_subunit_degradation | 585 H2O + 585 ATP + YBR092C_subunit -> 585 H+ + 585 phosphate + 25 L-glutamate + 10 L-methionine + 31 L-alanine + 16 L-glutamine + 585 ADP + 42 L-aspartate + 31 L-glycine + 15 L-arginine + 29 L-asparagine + 28 L-serine + 8 L-cysteine + 6 L-histidine + 19 L-isoleucine + 14 L-proline + 36 L-threonine + 7 L-tryptophan + 29 L-tyrosine + 37 L-leucine + 20 L-lysine + 27 L-phenylalanine + 21 L-valine | cytoplasm | - | - | -
YBR092C_GLNG_Golgi_N_linked_glycosylation_I_sec_Och1p_complex: YBR092C M8 GLNG Golgi N linked glycosylation I sec Och1p complex | 12 GDP-alpha-D-mannose + YBR092C_M8 -> 12 GDP + YBR092C_M8_GNG_G1 | Golgi | - | - | -
YBR092C_GLNG_Golgi_N_linked_glycosylation_II_sec_MPOLI_complex: YBR092C M8 GLNG Golgi N linked glycosylation II sec MPOLI complex | 108 GDP-alpha-D-mannose + YBR092C_M8_GNG_G1 -> 108 GDP + YBR092C_M8_GNG_G2 | Golgi | - | - | -
YBR092C_GLNG_Golgi_N_linked_glycosylation_III_sec_MPoLII_complex: YBR092C M8 GLNG Golgi N linked glycosylation III sec MPoLII complex | 360 GDP-alpha-D-mannose + YBR092C_M8_GNG_G2 -> 360 GDP + YBR092C_M8_GNG_G3 | Golgi | - | - | -
YBR092C_GLNG_Golgi_N_linked_glycosylation_II_sec_Mnn1p_Mnn2p_Mnn5p_complex: YBR092C M8 GLNG Golgi N linked glycosylation II sec Mnn1p Mnn2p Mnn5p complex | 12 GDP-alpha-D-mannose + YBR092C_M8_GNG_G3 -> 12 GDP + YBR092C_M8_GNG_G4 | Golgi | - | - | -
YBR092C_Mature: YBR092C_M8_GNG_G4 Mature | YBR092C_M8_GNG_G4 -> YBR092C_M8_GNG_G4_mature | Golgi | - | - | -
YBR092C_GLER3_Final_demand: YBR092C_M8_GNG_G4_mature_GLER3_final demand | YBR092C_mature -> YBR092C_folding | endoplasmic reticulum | - | - | -
YBR093C_degradation_misfolding_c | YBR093C_misfolding -> YBR093C_subunit | cytoplasm | - | - | -
r_YBR093C_subunit_degradation | 585 H2O + 585 ATP + YBR093C_subunit -> 585 H+ + 585 phosphate + 22 L-glutamate + 7 L-methionine + 27 L-alanine + 16 L-glutamine + 585 ADP + 41 L-aspartate + 28 L-glycine + 14 L-arginine + 30 L-asparagine + 34 L-serine + 10 L-cysteine + 9 L-histidine + 20 L-isoleucine + 13 L-proline + 37 L-threonine + 7 L-tryptophan + 30 L-tyrosine + 33 L-leucine + 22 L-lysine + 26 L-phenylalanine + 25 L-valine | cytoplasm | - | - | -
YBR093C_GLNG_Golgi_N_linked_glycosylation_I_sec_Och1p_complex: YBR093C M8 GLNG Golgi N linked glycosylation I sec Och1p complex | 12 GDP-alpha-D-mannose + YBR093C_M8 -> 12 GDP + YBR093C_M8_GNG_G1 | Golgi | - | - | -
YBR093C_GLNG_Golgi_N_linked_glycosylation_II_sec_MPOLI_complex: YBR093C M8 GLNG Golgi N linked glycosylation II sec MPOLI complex | 108 GDP-alpha-D-mannose + YBR093C_M8_GNG_G1 -> 108 GDP + YBR093C_M8_GNG_G2 | Golgi | - | - | -
YBR093C_GLNG_Golgi_N_linked_glycosylation_III_sec_MPoLII_complex: YBR093C M8 GLNG Golgi N linked glycosylation III sec MPoLII complex | 360 GDP-alpha-D-mannose + YBR093C_M8_GNG_G2 -> 360 GDP + YBR093C_M8_GNG_G3 | Golgi | - | - | -
YBR093C_GLNG_Golgi_N_linked_glycosylation_II_sec_Mnn1p_Mnn2p_Mnn5p_complex: YBR093C M8 GLNG Golgi N linked glycosylation II sec Mnn1p Mnn2p Mnn5p complex | 12 GDP-alpha-D-mannose + YBR093C_M8_GNG_G3 -> 12 GDP + YBR093C_M8_GNG_G4 | Golgi | - | - | -
YBR093C_Mature: YBR093C_M8_GNG_G4 Mature | YBR093C_M8_GNG_G4 -> YBR093C_M8_GNG_G4_mature | Golgi | - | - | -
YBR097W_misfold_ERAD_sec_Kar2p_complex: YBR097W ERAD misfold sec Kar2p complex | 36 H2O + 36 ATP + YBR097W -> 36 H+ + 36 phosphate + 36 ADP + YBR097W_misf | endoplasmic reticulum | - | - | -
YBR097W_ERAD2B | YBR097W_misf -> YBR097W_misf_G1 | endoplasmic reticulum | - | - | -
YBR097W_ERAD3B: YBR097W_ER no real function3 | YBR097W_misf_G1 -> YBR097W_misf_G2 | endoplasmic reticulum | - | - | -
YBR097W_ERAD4B: YBR097W_ER no real function4 | YBR097W_misf_G2 -> YBR097W_misf_G3 | endoplasmic reticulum | - | - | -
YBR097W_ERAD5B: YBR097W_GPImisfoldII | YBR097W_misf_G3 -> YBR097W_misf_G4 | endoplasmic reticulum | - | - | -
YBR097W_ERADL_sec_Cue1p_Ubc6p_Ubc7p_Yos9p_Hrd1p_Hrd3p_Der1p_Usa1p_complex: YBR097W_Survaliancecplx formation of misfoled protein_Yos9p_Hrd3p_Hrd1p_Usa1p_Der1p | YBR097W_misf_G4 -> YBR097W_misf_G5 | endoplasmic reticulum | - | - | -
YBR097W_cycle_accumulation | YBR097W_misf -> YBR097W_misf2 | endoplasmic reticulum | - | - | -
YBR097W_cycle_accumulation_sec_acc_Kar2p_complex: YBR097W cycle accumulation sec acc kar2p complex | 360 H2O + 360 ATP + YBR097W_misf2 -> 360 H+ + 360 phosphate + 360 ADP + YBR097W_misfolding_acc | endoplasmic reticulum | - | - | -
YBR097W_ERAD7C_sec_Dsk2p_Rad23p_Uba1p_complex: YBR097W ERAD sec Dsk2p Rad23p Uba1p complex | YBR097W_misf_G6 -> YBR097W_misfolding | cytoplasm | - | - | -
YBR097W_degradation_misfolding_c | YBR097W_misfolding -> YBR097W_subunit | cytoplasm | - | - | -
r_YBR097W_subunit_degradation | 1890 H2O + 1890 ATP + YBR097W_subunit -> 1890 H+ + 1890 phosphate + 85 L-glutamate + 25 L-methionine + 49 L-alanine + 51 L-glutamine + 1890 ADP + 77 L-aspartate + 49 L-glycine + 62 L-arginine + 106 L-asparagine + 140 L-serine + 29 L-cysteine + 26 L-histidine + 137 L-isoleucine + 53 L-proline + 84 L-threonine + 11 L-tryptophan + 54 L-tyrosine + 157 L-leucine + 91 L-lysine + 80 L-phenylalanine + 89 L-valine | cytoplasm | - | - | -
YBR097W_COPII_normal_ERGL1A_sec_Sec12p_Sar1p_Sec23p_Sec24p_Erv29p_Bet1p_Bos1p_complex: YBR097W_s_COPII_normal_ERGL1A_sec_Sec12p_Sar1p_Sec23p_Sec24p_Erv29p_Bet1p_Bos1p_complex Pre budding complex forming for soluble proteins | H2O + GTP + YBR097W -> H+ + phosphate + GDP + YBR097W_COP_coated | endoplasmic reticulum | - | - | -
YBR097W_Mature: YBR097W Mature | YBR097W -> YBR097W_mature | Golgi | - | - | -
YBR097W_transportFromGolgiToOthercompartment: YBR097W mature transportFromGolgiToOthercompartment | YBR097W_mature -> YBR097W_folding | Golgi | - | - | -
YBR110W_degradation_misfolding_c | YBR110W_misfolding -> YBR110W_subunit | cytoplasm | - | - | -
r_YBR110W_subunit_degradation | 556 H2O + 556 ATP + YBR110W_subunit -> 556 H+ + 556 phosphate + 19 L-glutamate + 12 L-methionine + 16 L-alanine + 15 L-glutamine + 556 ADP + 25 L-aspartate + 22 L-glycine + 15 L-arginine + 16 L-asparagine + 30 L-serine + 7 L-cysteine + 11 L-histidine + 36 L-isoleucine + 19 L-proline + 17 L-threonine + 7 L-tryptophan + 23 L-tyrosine + 51 L-leucine + 38 L-lysine + 21 L-phenylalanine + 29 L-valine | cytoplasm | - | - | -
YBR110W_GLNG_Golgi_N_linked_glycosylation_I_sec_Och1p_complex: YBR110W M8 GLNG Golgi N linked glycosylation I sec Och1p complex | 3 GDP-alpha-D-mannose + YBR110W_M8 -> 3 GDP + YBR110W_M8_GNG_G1 | Golgi | - | - | -
YBR110W_GLNG_Golgi_N_linked_glycosylation_II_sec_MPOLI_complex: YBR110W M8 GLNG Golgi N linked glycosylation II sec MPOLI complex | 27 GDP-alpha-D-mannose + YBR110W_M8_GNG_G1 -> 27 GDP + YBR110W_M8_GNG_G2 | Golgi | - | - | -
YBR110W_GLNG_Golgi_N_linked_glycosylation_III_sec_MPoLII_complex: YBR110W M8 GLNG Golgi N linked glycosylation III sec MPoLII complex | 90 GDP-alpha-D-mannose + YBR110W_M8_GNG_G2 -> 90 GDP + YBR110W_M8_GNG_G3 | Golgi | - | - | -
YBR110W_GLNG_Golgi_N_linked_glycosylation_II_sec_Mnn1p_Mnn2p_Mnn5p_complex: YBR110W M8 GLNG Golgi N linked glycosylation II sec Mnn1p Mnn2p Mnn5p complex | 3 GDP-alpha-D-mannose + YBR110W_M8_GNG_G3 -> 3 GDP + YBR110W_M8_GNG_G4 | Golgi | - | - | -
YBR110W_Mature: YBR110W_M8_GNG_G4 Mature | YBR110W_M8_GNG_G4 -> YBR110W_M8_GNG_G4_mature | Golgi | - | - | -
YBR111C_folding_n: YBR111C folding into n | YBR111C_peptide -> YBR111C_folding | nucleus | - | - | -
YBR111C_misfold_n: YBR111C Misfolding | YBR111C_folding -> YBR111C_misfolding | nucleus | - | - | -
YBR111C_degradation_misfolding_n: YBR111C Misfolding | YBR111C_misfolding -> YBR111C_subunit | nucleus | - | - | -
YBR117C_folding_n: YBR117C folding into n | YBR117C_peptide -> YBR117C_folding | nucleus | - | - | -
YBR117C_misfold_n: YBR117C Misfolding | YBR117C_folding -> YBR117C_misfolding | nucleus | - | - | -
YBR117C_degradation_misfolding_n: YBR117C Misfolding | YBR117C_misfolding -> YBR117C_subunit | nucleus | - | - | -
YBR127C_misfold_ERAD_sec_Kar2p_complex: YBR127C ERAD misfold sec Kar2p complex | 13 H2O + 13 ATP + YBR127C -> 13 H+ + 13 phosphate + 13 ADP + YBR127C_misf | endoplasmic reticulum | - | - | -
YBR127C_ERAD2B | YBR127C_misf -> YBR127C_misf_G1 | endoplasmic reticulum | - | - | -
YBR127C_ERAD3B: YBR127C_ER no real function3 | YBR127C_misf_G1 -> YBR127C_misf_G2 | endoplasmic reticulum | - | - | -
YBR127C_ERAD4B: YBR127C_ER no real function4 | YBR127C_misf_G2 -> YBR127C_misf_G3 | endoplasmic reticulum | - | - | -
YBR127C_ERAD5B: YBR127C_GPImisfoldII | YBR127C_misf_G3 -> YBR127C_misf_G4 | endoplasmic reticulum | - | - | -
YBR127C_ERADL_sec_Cue1p_Ubc6p_Ubc7p_Yos9p_Hrd1p_Hrd3p_Der1p_Usa1p_complex: YBR127C_Survaliancecplx formation of misfoled protein_Yos9p_Hrd3p_Hrd1p_Usa1p_Der1p | YBR127C_misf_G4 -> YBR127C_misf_G5 | endoplasmic reticulum | - | - | -
YBR127C_cycle_accumulation | YBR127C_misf -> YBR127C_misf2 | endoplasmic reticulum | - | - | -
YBR127C_cycle_accumulation_sec_acc_Kar2p_complex: YBR127C cycle accumulation sec acc kar2p complex | 130 H2O + 130 ATP + YBR127C_misf2 -> 130 H+ + 130 phosphate + 130 ADP + YBR127C_misfolding_acc | endoplasmic reticulum | - | - | -
YBR127C_ERAD7C_sec_Dsk2p_Rad23p_Uba1p_complex: YBR127C ERAD sec Dsk2p Rad23p Uba1p complex | YBR127C_misf_G6 -> YBR127C_misfolding | cytoplasm | - | - | -
YBR127C_degradation_misfolding_c | YBR127C_misfolding -> YBR127C_subunit | cytoplasm | - | - | -
r_YBR127C_subunit_degradation | 672 H2O + 672 ATP + YBR127C_subunit -> 672 H+ + 672 phosphate + 44 L-glutamate + 13 L-methionine + 36 L-alanine + 16 L-glutamine + 672 ADP + 36 L-aspartate + 37 L-glycine + 33 L-arginine + 23 L-asparagine + 33 L-serine + L-cysteine + 7 L-histidine + 42 L-isoleucine + 27 L-proline + 31 L-threonine + L-tryptophan + 19 L-tyrosine + 42 L-leucine + 26 L-lysine + 20 L-phenylalanine + 31 L-valine | cytoplasm | - | - | -
YBR127C_COPII_normal_ERGL1A_sec_Sec12p_Sar1p_Sec23p_Sec24p_Erv29p_Bet1p_Bos1p_complex: YBR127C_s_COPII_normal_ERGL1A_sec_Sec12p_Sar1p_Sec23p_Sec24p_Erv29p_Bet1p_Bos1p_complex Pre budding complex forming for soluble proteins | H2O + GTP + YBR127C -> H+ + phosphate + GDP + YBR127C_COP_coated | endoplasmic reticulum | - | - | -
YBR127C_Mature: YBR127C Mature | YBR127C -> YBR127C_mature | Golgi | - | - | -
YBR132C_misfold_ERAD_sec_Kar2p_complex: YBR132C ERAD misfold sec Kar2p complex | 15 H2O + 15 ATP + YBR132C -> 15 H+ + 15 phosphate + 15 ADP + YBR132C_misf | endoplasmic reticulum | - | - | -
YBR132C_ERAD2B | YBR132C_misf -> YBR132C_misf_G1 | endoplasmic reticulum | - | - | -
YBR132C_ERAD3B: YBR132C_ER no real function3 | YBR132C_misf_G1 -> YBR132C_misf_G2 | endoplasmic reticulum | - | - | -
YBR132C_ERAD4B: YBR132C_ER no real function4 | YBR132C_misf_G2 -> YBR132C_misf_G3 | endoplasmic reticulum | - | - | -
YBR132C_ERAD5B: YBR132C_GPImisfoldII | YBR132C_misf_G3 -> YBR132C_misf_G4 | endoplasmic reticulum | - | - | -
YBR132C_ERADL_sec_Cue1p_Ubc6p_Ubc7p_Yos9p_Hrd1p_Hrd3p_Der1p_Usa1p_complex: YBR132C_Survaliancecplx formation of misfoled protein_Yos9p_Hrd3p_Hrd1p_Usa1p_Der1p | YBR132C_misf_G4 -> YBR132C_misf_G5 | endoplasmic reticulum | - | - | -
YBR132C_cycle_accumulation | YBR132C_misf -> YBR132C_misf2 | endoplasmic reticulum | - | - | -
YBR132C_cycle_accumulation_sec_acc_Kar2p_complex: YBR132C cycle accumulation sec acc kar2p complex | 150 H2O + 150 ATP + YBR132C_misf2 -> 150 H+ + 150 phosphate + 150 ADP + YBR132C_misfolding_acc | endoplasmic reticulum | - | - | -
YBR132C_ERAD7C_sec_Dsk2p_Rad23p_Uba1p_complex: YBR132C ERAD sec Dsk2p Rad23p Uba1p complex | YBR132C_misf_G6 -> YBR132C_misfolding | cytoplasm | - | - | -
YBR132C_degradation_misfolding_c | YBR132C_misfolding -> YBR132C_subunit | cytoplasm | - | - | -
r_YBR132C_subunit_degradation | 774 H2O + 774 ATP + YBR132C_subunit -> 774 H+ + 774 phosphate + 28 L-glutamate + 12 L-methionine + 42 L-alanine + 14 L-glutamine + 774 ADP + 25 L-aspartate + 39 L-glycine + 24 L-arginine + 25 L-asparagine + 45 L-serine + 14 L-cysteine + 11 L-histidine + 52 L-isoleucine + 26 L-proline + 29 L-threonine + 11 L-tryptophan + 31 L-tyrosine + 57 L-leucine + 28 L-lysine + 42 L-phenylalanine + 42 L-valine | cytoplasm | - | - | -
YBR132C_COPII_TransM_ERGL1B_sec_Sec12p_Sar1p_Sec23p_Sec24p_Bet1p_Bos1p_complex: YBR132C_COPII_TransM_ERGL1B_sec_Sec12p_Sar1p_Sec23p_Sec24p_Bet1p_Bos1p_complex Pre budding complex forming for soluble proteins | H2O + GTP + YBR132C -> H+ + phosphate + GDP + YBR132C_COP_coated | endoplasmic reticulum | - | - | -
YBR132C_Mature: YBR132C Mature | YBR132C -> YBR132C_mature | Golgi | - | - | -
YBR145W_folding_n: YBR145W folding into n | YBR145W_peptide -> YBR145W_folding | nucleus | - | - | -
YBR145W_misfold_n: YBR145W Misfolding | YBR145W_folding -> YBR145W_misfolding | nucleus | - | - | -
YBR145W_degradation_misfolding_n: YBR145W Misfolding | YBR145W_misfolding -> YBR145W_subunit | nucleus | - | - | -
YBR147W_folding_m: YBR147W folding into m | YBR147W_peptide -> YBR147W_folding | mitochondrion | - | - | -
YBR147W_misfold_m: YBR147W Misfolding | YBR147W_folding -> YBR147W_misfolding | mitochondrion | - | - | -
YBR147W_degradation_misfolding_m: YBR147W Misfolding | YBR147W_misfolding -> YBR147W_subunit | mitochondrion | - | - | -
YBR159W_misfold_ERAD_sec_Kar2p_complex: YBR159W ERAD misfold sec Kar2p complex | 9 H2O + 9 ATP + YBR159W -> 9 H+ + 9 phosphate + 9 ADP + YBR159W_misf | endoplasmic reticulum | - | - | -
YBR159W_ERAD2B | YBR159W_misf -> YBR159W_misf_G1 | endoplasmic reticulum | - | - | -
YBR159W_ERAD3B: YBR159W_ER no real function3 | YBR159W_misf_G1 -> YBR159W_misf_G2 | endoplasmic reticulum | - | - | -
YBR159W_ERAD4B: YBR159W_ER no real function4 | YBR159W_misf_G2 -> YBR159W_misf_G3 | endoplasmic reticulum | - | - | -
YBR159W_ERAD5B: YBR159W_GPImisfoldII | YBR159W_misf_G3 -> YBR159W_misf_G4 | endoplasmic reticulum | - | - | -
YBR159W_ERADM_sec_Cue1p_Ubc6p_Ubc7p_Hrd1p_Hrd3p_Der1p_complex: YBR159W sec Cue1p Ubc6p Ubc7p Hrd1p Hrd3p Der1p complex | YBR159W_misf_G4 -> YBR159W_misf_G5 | endoplasmic reticulum | - | - | -
YBR159W_ERADM2_sec_Cue1p_Ubc6p_Ubc7p_Doa10p_complex | YBR159W_misf_G4 -> YBR159W_misf_G5 | endoplasmic reticulum | - | - | -
YBR159W_cycle_accumulation | YBR159W_misf -> YBR159W_misf2 | endoplasmic reticulum | - | - | -
YBR159W_cycle_accumulation_sec_acc_Kar2p_complex: YBR159W cycle accumulation sec acc kar2p complex | 90 H2O + 90 ATP + YBR159W_misf2 -> 90 H+ + 90 phosphate + 90 ADP + YBR159W_misfolding_acc | endoplasmic reticulum | - | - | -
YBR159W_ERAD7C_sec_Dsk2p_Rad23p_Uba1p_complex: YBR159W ERAD sec Dsk2p Rad23p Uba1p complex | YBR159W_misf_G6 -> YBR159W_misfolding | cytoplasm | - | - | -
YBR159W_degradation_misfolding_c | YBR159W_misfolding -> YBR159W_subunit | cytoplasm | - | - | -
r_YBR159W_subunit_degradation | 423 H2O + 423 ATP + YBR159W_subunit -> 423 H+ + 423 phosphate + 19 L-glutamate + 6 L-methionine + 23 L-alanine + 13 L-glutamine + 423 ADP + 8 L-aspartate + 20 L-glycine + 15 L-arginine + 13 L-asparagine + 29 L-serine + 4 L-cysteine + 5 L-histidine + 29 L-isoleucine + 10 L-proline + 22 L-threonine + 3 L-tryptophan + 10 L-tyrosine + 35 L-leucine + 26 L-lysine + 14 L-phenylalanine + 23 L-valine | cytoplasm | - | - | -
YBR159W_COPII_TransM_ERGL1B_sec_Sec12p_Sar1p_Sec23p_Sec24p_Bet1p_Bos1p_complex: YBR159W_COPII_TransM_ERGL1B_sec_Sec12p_Sar1p_Sec23p_Sec24p_Bet1p_Bos1p_complex Pre budding complex forming for soluble proteins | H2O + GTP + YBR159W -> H+ + phosphate + GDP + YBR159W_COP_coated | endoplasmic reticulum | - | - | -
YBR159W_Mature: YBR159W Mature | YBR159W -> YBR159W_mature | Golgi | - | - | -
YBR161W_misfold_ERAD_sec_Kar2p_complex: YBR161W ERAD misfold sec Kar2p complex | 9 H2O + 9 ATP + YBR161W -> 9 H+ + 9 phosphate + 9 ADP + YBR161W_misf | endoplasmic reticulum | - | - | -
YBR161W_ERAD2B | YBR161W_misf -> YBR161W_misf_G1 | endoplasmic reticulum | - | - | -
YBR161W_ERAD3B: YBR161W_ER no real function3 | YBR161W_misf_G1 -> YBR161W_misf_G2 | endoplasmic reticulum | - | - | -
YBR161W_ERAD4B: YBR161W_ER no real function4 | YBR161W_misf_G2 -> YBR161W_misf_G3 | endoplasmic reticulum | - | - | -
YBR161W_ERAD5B: YBR161W_GPImisfoldII | YBR161W_misf_G3 -> YBR161W_misf_G4 | endoplasmic reticulum | - | - | -
YBR161W_ERADL_sec_Cue1p_Ubc6p_Ubc7p_Yos9p_Hrd1p_Hrd3p_Der1p_Usa1p_complex: YBR161W_Survaliancecplx formation of misfoled protein_Yos9p_Hrd3p_Hrd1p_Usa1p_Der1p | YBR161W_misf_G4 -> YBR161W_misf_G5 | endoplasmic reticulum | - | - | -
YBR161W_cycle_accumulation | YBR161W_misf -> YBR161W_misf2 | endoplasmic reticulum | - | - | -
YBR161W_cycle_accumulation_sec_acc_Kar2p_complex: YBR161W cycle accumulation sec acc kar2p complex | 90 H2O + 90 ATP + YBR161W_misf2 -> 90 H+ + 90 phosphate + 90 ADP + YBR161W_misfolding_acc | endoplasmic reticulum | - | - | -
YBR161W_ERAD7C_sec_Dsk2p_Rad23p_Uba1p_complex: YBR161W ERAD sec Dsk2p Rad23p Uba1p complex | YBR161W_misf_G6 -> YBR161W_misfolding | cytoplasm | - | - | -
YBR161W_degradation_misfolding_c | YBR161W_misfolding -> YBR161W_subunit | cytoplasm | - | - | -
r_YBR161W_subunit_degradation | 461 H2O + 461 ATP + YBR161W_subunit -> 461 H+ + 461 phosphate + 14 L-glutamate + 7 L-methionine + 9 L-alanine + 9 L-glutamine + 461 ADP + 24 L-aspartate + 17 L-glycine + 17 L-arginine + 19 L-asparagine + 26 L-serine + 5 L-cysteine + 11 L-histidine + 25 L-isoleucine + 20 L-proline + 25 L-threonine + 10 L-tryptophan + 23 L-tyrosine + 29 L-leucine + 30 L-lysine + 24 L-phenylalanine + 12 L-valine | cytoplasm | - | - | -
YBR161W_COPII_TransM_ERGL1B_sec_Sec12p_Sar1p_Sec23p_Sec24p_Bet1p_Bos1p_complex: YBR161W_COPII_TransM_ERGL1B_sec_Sec12p_Sar1p_Sec23p_Sec24p_Bet1p_Bos1p_complex Pre budding complex forming for soluble proteins | H2O + GTP + YBR161W -> H+ + phosphate + GDP + YBR161W_COP_coated | endoplasmic reticulum | - | - | -
YBR161W_Mature: YBR161W Mature | YBR161W -> YBR161W_mature | Golgi | - | - | -
YBR176W_folding_m: YBR176W folding into m | YBR176W_peptide -> YBR176W_folding | mitochondrion | - | - | -
YBR176W_misfold_m: YBR176W Misfolding | YBR176W_folding -> YBR176W_misfolding | mitochondrion | - | - | -
YBR176W_degradation_misfolding_m: YBR176W Misfolding | YBR176W_misfolding -> YBR176W_subunit | mitochondrion | - | - | -
YBR180W_folding_p: YBR180W folding into p | YBR180W_peptide -> YBR180W_folding | peroxisome | - | - | -
YBR180W_misfold_p: YBR180W Misfolding | YBR180W_folding -> YBR180W_misfolding | peroxisome | - | - | -
YBR180W_degradation_misfolding_p: YBR180W Misfolding | YBR180W_misfolding -> YBR180W_subunit | peroxisome | - | - | -
YBR183W_misfold_ERAD_sec_Kar2p_complex: YBR183W ERAD misfold sec Kar2p complex | 8 H2O + 8 ATP + YBR183W -> 8 H+ + 8 phosphate + 8 ADP + YBR183W_misf | endoplasmic reticulum | - | - | -
YBR183W_ERAD2B | YBR183W_misf -> YBR183W_misf_G1 | endoplasmic reticulum | - | - | -
YBR183W_ERAD3B: YBR183W_ER no real function3 | YBR183W_misf_G1 -> YBR183W_misf_G2 | endoplasmic reticulum | - | - | -
YBR183W_ERAD4B: YBR183W_ER no real function4 | YBR183W_misf_G2 -> YBR183W_misf_G3 | endoplasmic reticulum | - | - | -
YBR183W_ERAD5B: YBR183W_GPImisfoldII | YBR183W_misf_G3 -> YBR183W_misf_G4 | endoplasmic reticulum | - | - | -
YBR183W_ERADM_sec_Cue1p_Ubc6p_Ubc7p_Hrd1p_Hrd3p_Der1p_complex: YBR183W sec Cue1p Ubc6p Ubc7p Hrd1p Hrd3p Der1p complex | YBR183W_misf_G4 -> YBR183W_misf_G5 | endoplasmic reticulum | - | - | -
YBR183W_ERADM2_sec_Cue1p_Ubc6p_Ubc7p_Doa10p_complex | YBR183W_misf_G4 -> YBR183W_misf_G5 | endoplasmic reticulum | - | - | -
YBR183W_cycle_accumulation | YBR183W_misf -> YBR183W_misf2 | endoplasmic reticulum | - | - | -
YBR183W_cycle_accumulation_sec_acc_Kar2p_complex: YBR183W cycle accumulation sec acc kar2p complex | 80 H2O + 80 ATP + YBR183W_misf2 -> 80 H+ + 80 phosphate + 80 ADP + YBR183W_misfolding_acc | endoplasmic reticulum | - | - | -
YBR183W_ERAD7C_sec_Dsk2p_Rad23p_Uba1p_complex: YBR183W ERAD sec Dsk2p Rad23p Uba1p complex | YBR183W_misf_G6 -> YBR183W_misfolding | cytoplasm | - | - | -
YBR183W_degradation_misfolding_c | YBR183W_misfolding -> YBR183W_subunit | cytoplasm | - | - | -
r_YBR183W_subunit_degradation | 410 H2O + 410 ATP + YBR183W_subunit -> 410 H+ + 410 phosphate + 17 L-glutamate + 7 L-methionine + 16 L-alanine + 6 L-glutamine + 410 ADP + 7 L-aspartate + 21 L-glycine + 11 L-arginine + 11 L-asparagine + 22 L-serine + 5 L-cysteine + 9 L-histidine + 28 L-isoleucine + 12 L-proline + 16 L-threonine + 13 L-tryptophan + 20 L-tyrosine + 38 L-leucine + 16 L-lysine + 15 L-phenylalanine + 27 L-valine | cytoplasm | - | - | -
YBR183W_COPII_TransM_ERGL1B_sec_Sec12p_Sar1p_Sec23p_Sec24p_Bet1p_Bos1p_complex: YBR183W_COPII_TransM_ERGL1B_sec_Sec12p_Sar1p_Sec23p_Sec24p_Bet1p_Bos1p_complex Pre budding complex forming for soluble proteins | H2O + GTP + YBR183W -> H+ + phosphate + GDP + YBR183W_COP_coated | endoplasmic reticulum | - | - | -
YBR183W_Mature: YBR183W Mature | YBR183W -> YBR183W_mature | Golgi | - | - | -
YBR192W_folding_m: YBR192W folding into m | YBR192W_peptide -> YBR192W_folding | mitochondrion | - | - | -
YBR192W_misfold_m: YBR192W Misfolding | YBR192W_folding -> YBR192W_misfolding | mitochondrion | - | - | -